A KEGG organism pathway
Organism: Neisseria meningitidis Z2491 (serogroup A) (Prokaryotes > Bacteria > Betaproteobacteria > Neisseria) (part 1 of 5)
The steps and any description are KEGG's general ones. This genome's genes are matched to them by orthology.

Reaction sequence 1:
1) Acetyl-[acyl-carrier protein] + Malonyl-[acyl-carrier protein] <=> Acetoacetyl-[acp]. Acetyl-[acyl-carrier protein] + Malonyl-[acyl-carrier protein] <=> Acetoacetyl-[acp] + CO2 + Acyl-carrier protein (R04355, EC 2.3.1.179). Catalysed by 3-oxoacyl-[acyl-carrier-protein] synthase II: NMA0044, NMA1957.
2) Acetoacetyl-[acp] <=> (3R)-3-Hydroxybutanoyl-[acyl-carrier protein]. (3R)-3-Hydroxybutanoyl-[acyl-carrier protein] + NADP+ <=> Acetoacetyl-[acp] + NADPH + H+ (R04533, EC 1.1.1.100). Catalysed by 3-oxoacyl-[acyl-carrier protein] reductase: NMA0533.
3) (3R)-3-Hydroxybutanoyl-[acyl-carrier protein] <=> But-2-enoyl-[acyl-carrier protein]. (3R)-3-Hydroxybutanoyl-[acyl-carrier protein] <=> But-2-enoyl-[acyl-carrier protein] + H2O (R04428, EC 4.2.1.59). Catalysed by 3-hydroxyacyl-[acyl-carrier-protein] dehydratase: NMA0088.
4) But-2-enoyl-[acyl-carrier protein] <=> Butyryl-[acp]. Butyryl-[acp] + NAD+ <=> But-2-enoyl-[acyl-carrier protein] + NADH + H+ (R04429, EC 1.3.1.9). Catalysed by enoyl-[acyl-carrier protein] reductase I: NMA2152. Alternatively: Butyryl-[acp] + NADP+ <=> But-2-enoyl-[acyl-carrier protein] + NADPH + H+ (R04430, EC 1.3.1.10). Catalysed by enoyl-[acyl-carrier protein] reductase I: NMA2152.
5) Butyryl-[acp] + Malonyl-[acyl-carrier protein] <=> 3-Oxohexanoyl-[acp]. Butyryl-[acp] + Malonyl-[acyl-carrier protein] <=> 3-Oxohexanoyl-[acp] + CO2 + Acyl-carrier protein (R04952, EC 2.3.1.179). Catalysed by 3-oxoacyl-[acyl-carrier-protein] synthase II: NMA0044, NMA1957.
6) 3-Oxohexanoyl-[acp] <=> (3R)-3-Hydroxyhexanoyl-[acyl-carrier protein]. (3R)-3-Hydroxyhexanoyl-[acyl-carrier protein] + NADP+ <=> 3-Oxohexanoyl-[acp] + NADPH + H+ (R04953, EC 1.1.1.100). Catalysed by 3-oxoacyl-[acyl-carrier protein] reductase: NMA0533.
7) (3R)-3-Hydroxyhexanoyl-[acyl-carrier protein] <=> trans-Hex-2-enoyl-[acp]. (3R)-3-Hydroxyhexanoyl-[acyl-carrier protein] <=> trans-Hex-2-enoyl-[acp] + H2O (R04954, EC 4.2.1.59). Catalysed by 3-hydroxyacyl-[acyl-carrier-protein] dehydratase: NMA0088.
8) trans-Hex-2-enoyl-[acp] <=> Hexanoyl-[acp]. Hexanoyl-[acp] + NAD+ <=> trans-Hex-2-enoyl-[acp] + NADH + H+ (R04955, EC 1.3.1.9). Catalysed by enoyl-[acyl-carrier protein] reductase I: NMA2152. Alternatively: Hexanoyl-[acp] + NADP+ <=> trans-Hex-2-enoyl-[acp] + NADPH + H+ (R04956, EC 1.3.1.10). Catalysed by enoyl-[acyl-carrier protein] reductase I: NMA2152.
9) Hexanoyl-[acp] + Malonyl-[acyl-carrier protein] <=> 3-Oxooctanoyl-[acp]. Hexanoyl-[acp] + Malonyl-[acyl-carrier protein] <=> 3-Oxooctanoyl-[acp] + CO2 + Acyl-carrier protein (R04957, EC 2.3.1.179). Catalysed by 3-oxoacyl-[acyl-carrier-protein] synthase II: NMA0044, NMA1957.
10) 3-Oxooctanoyl-[acp] <=> (3R)-3-Hydroxyoctanoyl-[acyl-carrier protein]. (3R)-3-Hydroxyoctanoyl-[acyl-carrier protein] + NADP+ <=> 3-Oxooctanoyl-[acp] + NADPH + H+ (R04536, EC 1.1.1.100). Catalysed by 3-oxoacyl-[acyl-carrier protein] reductase: NMA0533.
11) (3R)-3-Hydroxyoctanoyl-[acyl-carrier protein] <=> trans-Oct-2-enoyl-[acp]. (3R)-3-Hydroxyoctanoyl-[acyl-carrier protein] <=> trans-Oct-2-enoyl-[acp] + H2O (R04537, EC 4.2.1.59). Catalysed by 3-hydroxyacyl-[acyl-carrier-protein] dehydratase: NMA0088.
12) trans-Oct-2-enoyl-[acp] <=> Octanoyl-[acp]. Octanoyl-[acp] + NAD+ <=> trans-Oct-2-enoyl-[acp] + NADH + H+ (R04958, EC 1.3.1.9). Catalysed by enoyl-[acyl-carrier protein] reductase I: NMA2152. Alternatively: Octanoyl-[acp] + NADP+ <=> trans-Oct-2-enoyl-[acp] + NADPH + H+ (R04959, EC 1.3.1.10). Catalysed by enoyl-[acyl-carrier protein] reductase I: NMA2152.
13) Octanoyl-[acp] + Malonyl-[acyl-carrier protein] <=> 3-Oxodecanoyl-[acp]. Octanoyl-[acp] + Malonyl-[acyl-carrier protein] <=> 3-Oxodecanoyl-[acp] + CO2 + Acyl-carrier protein (R04960, EC 2.3.1.179). Catalysed by 3-oxoacyl-[acyl-carrier-protein] synthase II: NMA0044, NMA1957.
14) 3-Oxodecanoyl-[acp] <=> (3R)-3-Hydroxydecanoyl-[acyl-carrier protein]. (3R)-3-Hydroxydecanoyl-[acyl-carrier protein] + NADP+ <=> 3-Oxodecanoyl-[acp] + NADPH (R04534, EC 1.1.1.100). Catalysed by 3-oxoacyl-[acyl-carrier protein] reductase: NMA0533.
15) (3R)-3-Hydroxydecanoyl-[acyl-carrier protein] <=> trans-Dec-2-enoyl-[acp]. (3R)-3-Hydroxydecanoyl-[acyl-carrier protein] <=> trans-Dec-2-enoyl-[acp] + H2O (R04535, EC 4.2.1.59). Catalysed by 3-hydroxyacyl-[acyl-carrier-protein] dehydratase: NMA0088.
16) trans-Dec-2-enoyl-[acp] <=> Decanoyl-[acp]. Decanoyl-[acp] + NAD+ <=> trans-Dec-2-enoyl-[acp] + NADH + H+ (R04961, EC 1.3.1.9). Catalysed by enoyl-[acyl-carrier protein] reductase I: NMA2152. Alternatively: Decanoyl-[acp] + NADP+ <=> trans-Dec-2-enoyl-[acp] + NADPH + H+ (R04962, EC 1.3.1.10). Catalysed by enoyl-[acyl-carrier protein] reductase I: NMA2152.
17) Decanoyl-[acp] + Malonyl-[acyl-carrier protein] <=> 3-Oxododecanoyl-[acp]. Decanoyl-[acp] + Malonyl-[acyl-carrier protein] <=> 3-Oxododecanoyl-[acp] + CO2 + Acyl-carrier protein (R04963, EC 2.3.1.179). Catalysed by 3-oxoacyl-[acyl-carrier-protein] synthase II: NMA0044, NMA1957.
18) 3-Oxododecanoyl-[acp] <=> (3R)-3-Hydroxydodecanoyl-[acyl-carrier protein]. (3R)-3-Hydroxydodecanoyl-[acyl-carrier protein] + NADP+ <=> 3-Oxododecanoyl-[acp] + NADPH + H+ (R04964, EC 1.1.1.100). Catalysed by 3-oxoacyl-[acyl-carrier protein] reductase: NMA0533.
19) (3R)-3-Hydroxydodecanoyl-[acyl-carrier protein] <=> trans-Dodec-2-enoyl-[acp]. (3R)-3-Hydroxydodecanoyl-[acyl-carrier protein] <=> trans-Dodec-2-enoyl-[acp] + H2O (R04965, EC 4.2.1.59). Catalysed by 3-hydroxyacyl-[acyl-carrier-protein] dehydratase: NMA0088.
20) trans-Dodec-2-enoyl-[acp] <=> Dodecanoyl-[acyl-carrier protein]. Dodecanoyl-[acyl-carrier protein] + NAD+ <=> trans-Dodec-2-enoyl-[acp] + NADH + H+ (R04724, EC 1.3.1.9). Catalysed by enoyl-[acyl-carrier protein] reductase I: NMA2152. Alternatively: Dodecanoyl-[acyl-carrier protein] + NADP+ <=> trans-Dodec-2-enoyl-[acp] + NADPH + H+ (R04725, EC 1.3.1.10). Catalysed by enoyl-[acyl-carrier protein] reductase I: NMA2152.
21) Dodecanoyl-[acyl-carrier protein] + Malonyl-[acyl-carrier protein] <=> 3-Oxotetradecanoyl-[acp]. Dodecanoyl-[acyl-carrier protein] + Malonyl-[acyl-carrier protein] <=> 3-Oxotetradecanoyl-[acp] + CO2 + Acyl-carrier protein (R04726, EC 2.3.1.179). Catalysed by 3-oxoacyl-[acyl-carrier-protein] synthase II: NMA0044, NMA1957.
22) 3-Oxotetradecanoyl-[acp] <=> (3R)-3-Hydroxytetradecanoyl-[acyl-carrier protein]. (3R)-3-Hydroxytetradecanoyl-[acyl-carrier protein] + NADP+ <=> 3-Oxotetradecanoyl-[acp] + NADPH + H+ (R04566, EC 1.1.1.100). Catalysed by 3-oxoacyl-[acyl-carrier protein] reductase: NMA0533.
23) (3R)-3-Hydroxytetradecanoyl-[acyl-carrier protein] <=> trans-Tetradec-2-enoyl-[acp]. (3R)-3-Hydroxytetradecanoyl-[acyl-carrier protein] <=> trans-Tetradec-2-enoyl-[acp] + H2O (R04568, EC 4.2.1.59). Catalysed by 3-hydroxyacyl-[acyl-carrier-protein] dehydratase: NMA0088.
24) trans-Tetradec-2-enoyl-[acp] <=> Tetradecanoyl-[acp]. Tetradecanoyl-[acp] + NAD+ <=> trans-Tetradec-2-enoyl-[acp] + NADH + H+ (R04966, EC 1.3.1.9). Catalysed by enoyl-[acyl-carrier protein] reductase I: NMA2152. Alternatively: Tetradecanoyl-[acp] + NADP+ <=> trans-Tetradec-2-enoyl-[acp] + NADPH + H+ (R04967, EC 1.3.1.10). Catalysed by enoyl-[acyl-carrier protein] reductase I: NMA2152.
25) Tetradecanoyl-[acp] + Malonyl-[acyl-carrier protein] <=> 3-Oxohexadecanoyl-[acp]. Tetradecanoyl-[acp] + Malonyl-[acyl-carrier protein] <=> 3-Oxohexadecanoyl-[acp] + CO2 + Acyl-carrier protein (R04968, EC 2.3.1.179). Catalysed by 3-oxoacyl-[acyl-carrier-protein] synthase II: NMA0044, NMA1957.
26) 3-Oxohexadecanoyl-[acp] <=> (3R)-3-Hydroxypalmitoyl-[acyl-carrier protein]. (3R)-3-Hydroxypalmitoyl-[acyl-carrier protein] + NADP+ <=> 3-Oxohexadecanoyl-[acp] + NADPH + H+ (R04543, EC 1.1.1.100). Catalysed by 3-oxoacyl-[acyl-carrier protein] reductase: NMA0533.
27) (3R)-3-Hydroxypalmitoyl-[acyl-carrier protein] <=> trans-Hexadec-2-enoyl-[acp]. (3R)-3-Hydroxypalmitoyl-[acyl-carrier protein] <=> trans-Hexadec-2-enoyl-[acp] + H2O (R04544, EC 4.2.1.59). Catalysed by 3-hydroxyacyl-[acyl-carrier-protein] dehydratase: NMA0088.
28) trans-Hexadec-2-enoyl-[acp] <=> Hexadecanoyl-[acp]. Hexadecanoyl-[acp] + NAD+ <=> trans-Hexadec-2-enoyl-[acp] + NADH + H+ (R04969, EC 1.3.1.9). Catalysed by enoyl-[acyl-carrier protein] reductase I: NMA2152. Alternatively: Hexadecanoyl-[acp] + NADP+ <=> trans-Hexadec-2-enoyl-[acp] + NADPH + H+ (R04970, EC 1.3.1.10). Catalysed by enoyl-[acyl-carrier protein] reductase I: NMA2152.

Reaction sequence 2 (genes listed for only part of it):
1) GTP <=> Formamidopyrimidine nucleoside triphosphate. GTP + H2O <=> Formamidopyrimidine nucleoside triphosphate (R00428, EC 3.5.4.16). Catalysed by GTP cyclohydrolase IB: NMA1013.
2) Formamidopyrimidine nucleoside triphosphate <=> 2,5-Diaminopyrimidine nucleoside triphosphate. Formamidopyrimidine nucleoside triphosphate + H2O <=> 2,5-Diaminopyrimidine nucleoside triphosphate + Formate (R05046, EC 3.5.4.16). Catalysed by GTP cyclohydrolase IB: NMA1013.
3) 2,5-Diaminopyrimidine nucleoside triphosphate <=> 2,5-Diamino-6-(5'-triphosphoryl-3',4'-trihydroxy-2'-oxopentyl)-amino-4-oxopyrimidine (R05048, EC 3.5.4.16). Catalysed by GTP cyclohydrolase IB: NMA1013.
4) 2,5-Diamino-6-(5'-triphosphoryl-3',4'-trihydroxy-2'-oxopentyl)-amino-4-oxopyrimidine <=> 7,8-Dihydroneopterin 3'-triphosphate. 7,8-Dihydroneopterin 3'-triphosphate + H2O <=> 2,5-Diamino-6-(5'-triphosphoryl-3',4'-trihydroxy-2'-oxopentyl)-amino-4-oxopyrimidine (R04639, EC 3.5.4.16). Catalysed by GTP cyclohydrolase IB: NMA1013.
5) 7,8-Dihydroneopterin 3'-triphosphate <=> Dihydroneopterin phosphate. 7,8-Dihydroneopterin 3'-triphosphate + H2O <=> Dihydroneopterin phosphate + Diphosphate (R04638, EC 3.6.1.67). Catalysed by dihydroneopterin triphosphate diphosphatase: NMA0852.
6) Dihydroneopterin phosphate <=> 7,8-Dihydroneopterin. Reaction R04621. No gene is listed for this step.
7) 7,8-Dihydroneopterin <=> 6-(Hydroxymethyl)-7,8-dihydropterin. 7,8-Dihydroneopterin <=> Glycolaldehyde + 6-(Hydroxymethyl)-7,8-dihydropterin (R03504, EC 4.1.2.25). Catalysed by 7,8-dihydroneopterin aldolase/epimerase/oxygenase: NMA1262.
8) 6-(Hydroxymethyl)-7,8-dihydropterin <=> 6-Hydroxymethyl-7,8-dihydropterin diphosphate. ATP + 6-(Hydroxymethyl)-7,8-dihydropterin <=> AMP + 6-Hydroxymethyl-7,8-dihydropterin diphosphate (R03503, EC 2.7.6.3). Catalysed by 2-amino-4-hydroxy-6-hydroxymethyldihydropteridine diphosphokinase: NMA0958.
9) From the product of step 7: 6-(Hydroxymethyl)-7,8-dihydropterin <=> Dihydropteroate. 6-(Hydroxymethyl)-7,8-dihydropterin + 4-Aminobenzoate <=> Dihydropteroate + H2O (R03066, EC 2.5.1.15). Catalysed by dihydropteroate synthase: NMA1950.
10) From the product of step 8: 6-Hydroxymethyl-7,8-dihydropterin diphosphate <=> Dihydropteroate. 6-Hydroxymethyl-7,8-dihydropterin diphosphate + 4-Aminobenzoate <=> Diphosphate + Dihydropteroate (R03067, EC 2.5.1.15). Catalysed by dihydropteroate synthase: NMA1950.
11) Dihydropteroate <=> Dihydrofolate. ATP + Dihydropteroate + L-Glutamate <=> ADP + Orthophosphate + Dihydrofolate (R02237, EC 6.3.2.12, 6.3.2.17). Catalysed by dihydrofolate synthase / folylpolyglutamate synthase: NMA0896.
12) Dihydrofolate <=> Tetrahydrofolate. Tetrahydrofolate + NAD+ <=> Dihydrofolate + NADH + H+ (R00936, EC 1.5.1.3). Catalysed by dihydrofolate reductase: NMA2179. Alternatively: Tetrahydrofolate + NADP+ <=> Dihydrofolate + NADPH + H+ (R00939, EC 1.5.1.3). Catalysed by dihydrofolate reductase: NMA2179.

Reaction sequence 3:
1) beta-D-Glucose 6-phosphate <=> D-Glucono-1,5-lactone 6-phosphate. beta-D-Glucose 6-phosphate + NADP+ <=> D-Glucono-1,5-lactone 6-phosphate + NADPH + H+ (R02736, EC 1.1.1.363, 1.1.1.49). Catalysed by glucose-6-phosphate 1-dehydrogenase: NMA1609. Alternatively: beta-D-Glucose 6-phosphate + NAD+ <=> D-Glucono-1,5-lactone 6-phosphate + NADH + H+ (R10907, EC 1.1.1.363). Catalysed by glucose-6-phosphate 1-dehydrogenase: NMA1609.
2) D-Glucono-1,5-lactone 6-phosphate <=> 6-Phospho-D-gluconate. D-Glucono-1,5-lactone 6-phosphate + H2O <=> 6-Phospho-D-gluconate (R02035, EC 3.1.1.31). Catalysed by 6-phosphogluconolactonase: NMA1608.
3) 6-Phospho-D-gluconate <=> D-Ribulose 5-phosphate. 6-Phospho-D-gluconate + NADP+ <=> D-Ribulose 5-phosphate + CO2 + NADPH + H+ (R01528, EC 1.1.1.44). Catalysed by 6-phosphogluconate dehydrogenase: NMA0262. Alternatively: 6-Phospho-D-gluconate + NAD+ <=> D-Ribulose 5-phosphate + CO2 + NADH + H+ (R10221, EC 1.1.1.343). Catalysed by 6-phosphogluconate dehydrogenase: NMA0262.
4) D-Ribulose 5-phosphate <=> D-Xylulose 5-phosphate (R01529, EC 5.1.3.1). Catalysed by ribulose-phosphate 3-epimerase: NMA1413.
5) From the product of step 3: D-Ribulose 5-phosphate <=> D-Ribose 5-phosphate. D-Ribose 5-phosphate <=> D-Ribulose 5-phosphate (R01056, EC 5.3.1.6). Catalysed by ribose 5-phosphate isomerase A: NMA1711.
6) D-Ribose 5-phosphate + D-Xylulose 5-phosphate <=> Sedoheptulose 7-phosphate + D-Glyceraldehyde 3-phosphate. Sedoheptulose 7-phosphate + D-Glyceraldehyde 3-phosphate <=> D-Ribose 5-phosphate + D-Xylulose 5-phosphate (R01641, EC 2.2.1.1). Catalysed by transketolase: NMA1669.
7) Sedoheptulose 7-phosphate + D-Glyceraldehyde 3-phosphate <=> D-Erythrose 4-phosphate + D-Fructose 6-phosphate (R08575, EC 2.2.1.2). Catalysed by transaldolase: NMA2136.
8) D-Erythrose 4-phosphate + D-Xylulose 5-phosphate <=> D-Fructose 6-phosphate + D-Glyceraldehyde 3-phosphate. D-Fructose 6-phosphate + D-Glyceraldehyde 3-phosphate <=> D-Erythrose 4-phosphate + D-Xylulose 5-phosphate (R01067, EC 2.2.1.1). Catalysed by transketolase: NMA1669.
9) D-Fructose 6-phosphate <=> alpha-D-Glucose 6-phosphate. alpha-D-Glucose 6-phosphate <=> D-Fructose 6-phosphate (R13199, EC 5.3.1.9). Catalysed by glucose-6-phosphate isomerase: NMA1604, NMA2154.
10) alpha-D-Glucose 6-phosphate <=> beta-D-Glucose 6-phosphate (R02739, EC 5.3.1.9). Catalysed by glucose-6-phosphate isomerase: NMA1604, NMA2154.

Reaction sequence 4:
1) Acetyl-CoA + Oxaloacetate <=> Citrate. Citrate + CoA <=> Acetyl-CoA + H2O + Oxaloacetate (R00351, EC 2.3.3.1, 2.3.3.5). Catalysed by citrate synthase: NMA1148; 2-methylcitrate synthase: NMA2054.
2) Citrate <=> Isocitrate. Citrate <=> cis-Aconitate + H2O (R01325, EC 4.2.1.3). Catalysed by aconitate hydratase 2 / 2-methylisocitrate dehydratase: NMA1761. Then: Isocitrate <=> cis-Aconitate + H2O (R01900, EC 4.2.1.3). Catalysed by aconitate hydratase 2 / 2-methylisocitrate dehydratase: NMA1761. Alternatively: Citrate <=> Isocitrate (R01324, EC 4.2.1.3). Catalysed by aconitate hydratase 2 / 2-methylisocitrate dehydratase: NMA1761.
3) Isocitrate <=> 2-Oxoglutarate. Isocitrate + NADP+ <=> Oxalosuccinate + NADPH + H+ (R01899, EC 1.1.1.42). Catalysed by isocitrate dehydrogenase: NMA1116. Then: Oxalosuccinate <=> 2-Oxoglutarate + CO2 (R00268, EC 1.1.1.42). Catalysed by isocitrate dehydrogenase: NMA1116. Alternatively: Isocitrate + NADP+ <=> 2-Oxoglutarate + CO2 + NADPH + H+ (R00267, EC 1.1.1.42). Catalysed by isocitrate dehydrogenase: NMA1116.
4) 2-Oxoglutarate + Enzyme N6-(lipoyl)lysine => [Dihydrolipoyllysine-residue succinyltransferase] S-succinyldihydrolipoyllysine. 2-Oxoglutarate + Thiamin diphosphate <=> 3-Carboxy-1-hydroxypropyl-ThPP + CO2 (R00621, EC 1.2.4.2). Catalysed by 2-oxoglutarate dehydrogenase E1 component: NMA1149. Then: 3-Carboxy-1-hydroxypropyl-ThPP + Enzyme N6-(lipoyl)lysine <=> [Dihydrolipoyllysine-residue succinyltransferase] S-succinyldihydrolipoyllysine + Thiamin diphosphate (R03316, EC 1.2.4.2). Catalysed by 2-oxoglutarate dehydrogenase E1 component: NMA1149. Alternatively: 2-Oxoglutarate + Enzyme N6-(lipoyl)lysine <=> [Dihydrolipoyllysine-residue succinyltransferase] S-succinyldihydrolipoyllysine + CO2 (R01700, EC 1.2.4.2). Catalysed by 2-oxoglutarate dehydrogenase E1 component: NMA1149.
5) [Dihydrolipoyllysine-residue succinyltransferase] S-succinyldihydrolipoyllysine => Succinyl-CoA + Enzyme N6-(dihydrolipoyl)lysine. Succinyl-CoA + Enzyme N6-(dihydrolipoyl)lysine <=> CoA + [Dihydrolipoyllysine-residue succinyltransferase] S-succinyldihydrolipoyllysine (R02570, EC 2.3.1.61). Catalysed by 2-oxoglutarate dehydrogenase E2 component (dihydrolipoamide succinyltransferase): NMA1150.
6) Enzyme N6-(dihydrolipoyl)lysine <=> Enzyme N6-(lipoyl)lysine. Enzyme N6-(dihydrolipoyl)lysine + NAD+ <=> Enzyme N6-(lipoyl)lysine + NADH + H+ (R07618, EC 1.8.1.4). Catalysed by dihydrolipoyl dehydrogenase: NMA1142, NMA1151, NMA1556.
7) Succinyl-CoA <=> Succinate. ATP + Succinate + CoA <=> ADP + Orthophosphate + Succinyl-CoA (R00405, EC 6.2.1.5). Catalysed by succinyl-CoA synthetase alpha subunit: NMA1154; succinyl-CoA synthetase beta subunit: NMA1153.
8) Succinate <=> Fumarate. Quinone + Succinate <=> Hydroquinone + Fumarate (R02164, EC 1.3.5.1). Catalysed by succinate dehydrogenase flavoprotein subunit: NMA1145; succinate dehydrogenase iron-sulfur subunit: NMA1146; succinate dehydrogenase cytochrome b subunit: NMA1143; succinate dehydrogenase membrane anchor subunit: NMA1144.
9) Fumarate <=> (S)-Malate. (S)-Malate <=> Fumarate + H2O (R01082, EC 4.2.1.2). Catalysed by fumarate hydratase, class I: NMA1812; fumarate hydratase, class II: NMA1670.
10) (S)-Malate <=> Oxaloacetate. (S)-Malate + Quinone <=> Oxaloacetate + Hydroquinone (R00361, EC 1.1.5.4). Catalysed by malate dehydrogenase (quinone): NMA0333.

Reaction sequence 5:
1) Pyruvate <=> (S)-2-Acetolactate. (S)-2-Acetolactate + CO2 <=> 2 Pyruvate (R00226, EC 2.2.1.6). Catalysed by acetolactate synthase I/II/III large subunit: NMA1766; acetolactate synthase I/III small subunit: NMA1765.
2) (S)-2-Acetolactate <=> 3-Hydroxy-3-methyl-2-oxobutanoic acid (R05071, EC 1.1.1.86). Catalysed by ketol-acid reductoisomerase: NMA1763.
3) 3-Hydroxy-3-methyl-2-oxobutanoic acid => (R)-2,3-Dihydroxy-3-methylbutanoate. (R)-2,3-Dihydroxy-3-methylbutanoate + NADP+ <=> 3-Hydroxy-3-methyl-2-oxobutanoic acid + NADPH + H+ (R04440, EC 1.1.1.86). Catalysed by ketol-acid reductoisomerase: NMA1763.
* Alternative to steps 2-3: (S)-2-Acetolactate => (R)-2,3-Dihydroxy-3-methylbutanoate. (R)-2,3-Dihydroxy-3-methylbutanoate + NADP+ <=> (S)-2-Acetolactate + NADPH + H+ (R04439, EC 1.1.1.86). Catalysed by ketol-acid reductoisomerase: NMA1763.
4) (R)-2,3-Dihydroxy-3-methylbutanoate <=> 3-Methyl-2-oxobutanoic acid. (R)-2,3-Dihydroxy-3-methylbutanoate <=> 3-Methyl-2-oxobutanoic acid + H2O (R04441, EC 4.2.1.9). Catalysed by dihydroxy-acid dehydratase: NMA1361.
5) 3-Methyl-2-oxobutanoic acid <=> L-Valine. L-Valine + 2-Oxoglutarate <=> 3-Methyl-2-oxobutanoic acid + L-Glutamate (R01214, EC 2.6.1.42). Catalysed by branched-chain amino acid aminotransferase: NMA2151.
6) New starting compound: 2-Oxobutanoate <=> (S)-2-Aceto-2-hydroxybutanoate. Pyruvate + 2-Oxobutanoate <=> (S)-2-Aceto-2-hydroxybutanoate + CO2 (R08648, EC 2.2.1.6). Catalysed by acetolactate synthase I/II/III large subunit: NMA1766; acetolactate synthase I/III small subunit: NMA1765.
7) (S)-2-Aceto-2-hydroxybutanoate <=> (R)-3-Hydroxy-3-methyl-2-oxopentanoate (R05069, EC 1.1.1.86). Catalysed by ketol-acid reductoisomerase: NMA1763.
8) (R)-3-Hydroxy-3-methyl-2-oxopentanoate => (R)-2,3-Dihydroxy-3-methylpentanoate. (R)-2,3-Dihydroxy-3-methylpentanoate + NADP+ <=> (R)-3-Hydroxy-3-methyl-2-oxopentanoate + NADPH + H+ (R05068, EC 1.1.1.86). Catalysed by ketol-acid reductoisomerase: NMA1763.
9) (R)-2,3-Dihydroxy-3-methylpentanoate <=> (S)-3-Methyl-2-oxopentanoic acid. (R)-2,3-Dihydroxy-3-methylpentanoate <=> (S)-3-Methyl-2-oxopentanoic acid + H2O (R05070, EC 4.2.1.9). Catalysed by dihydroxy-acid dehydratase: NMA1361.
10) (S)-3-Methyl-2-oxopentanoic acid <=> L-Isoleucine. L-Isoleucine + 2-Oxoglutarate <=> (S)-3-Methyl-2-oxopentanoic acid + L-Glutamate (R02199, EC 2.6.1.42). Catalysed by branched-chain amino acid aminotransferase: NMA2151.

Reaction sequence 6:
1) 5-Phospho-alpha-D-ribose 1-diphosphate + L-Glutamine <=> 5-Phosphoribosylamine. 5-Phosphoribosylamine + Diphosphate + L-Glutamate <=> L-Glutamine + 5-Phospho-alpha-D-ribose 1-diphosphate + H2O (R01072, EC 2.4.2.14). Catalysed by amidophosphoribosyltransferase: NMA0892.
2) 5-Phosphoribosylamine <=> 5'-Phosphoribosylglycinamide. ATP + 5-Phosphoribosylamine + Glycine <=> ADP + Orthophosphate + 5'-Phosphoribosylglycinamide (R04144, EC 6.3.4.13). Catalysed by phosphoribosylamine---glycine ligase: NMA0238.
3) 5'-Phosphoribosylglycinamide <=> 5'-Phosphoribosyl-N-formylglycinamide. 10-Formyltetrahydrofolate + 5'-Phosphoribosylglycinamide <=> Tetrahydrofolate + 5'-Phosphoribosyl-N-formylglycinamide (R04325, EC 2.1.2.2). Catalysed by phosphoribosylglycinamide formyltransferase 1: NMA1755.
4) 5'-Phosphoribosyl-N-formylglycinamide <=> 2-(Formamido)-N1-(5'-phosphoribosyl)acetamidine. ATP + 5'-Phosphoribosyl-N-formylglycinamide + L-Glutamine + H2O <=> ADP + Orthophosphate + 2-(Formamido)-N1-(5'-phosphoribosyl)acetamidine + L-Glutamate (R04463, EC 6.3.5.3). Catalysed by phosphoribosylformylglycinamidine synthase: NMA0445.
5) 2-(Formamido)-N1-(5'-phosphoribosyl)acetamidine <=> Aminoimidazole ribotide. ATP + 2-(Formamido)-N1-(5'-phosphoribosyl)acetamidine <=> ADP + Orthophosphate + Aminoimidazole ribotide (R04208, EC 6.3.3.1). Catalysed by phosphoribosylformylglycinamidine cyclo-ligase: NMA1421.
6) Aminoimidazole ribotide <=> 5-Carboxyamino-1-(5-phospho-D-ribosyl)imidazole. ATP + Aminoimidazole ribotide + HCO3- <=> ADP + Orthophosphate + 5-Carboxyamino-1-(5-phospho-D-ribosyl)imidazole (R07404, EC 6.3.4.18). Catalysed by 5-(carboxyamino)imidazole ribonucleotide synthase: NMA1245.
7) 5-Carboxyamino-1-(5-phospho-D-ribosyl)imidazole <=> 1-(5-Phospho-D-ribosyl)-5-amino-4-imidazolecarboxylate (R07405, EC 5.4.99.18). Catalysed by 5-(carboxyamino)imidazole ribonucleotide mutase: NMA1651.
8) 1-(5-Phospho-D-ribosyl)-5-amino-4-imidazolecarboxylate <=> 1-(5'-Phosphoribosyl)-5-amino-4-(N-succinocarboxamide)-imidazole. ATP + 1-(5-Phospho-D-ribosyl)-5-amino-4-imidazolecarboxylate + L-Aspartate <=> ADP + Orthophosphate + 1-(5'-Phosphoribosyl)-5-amino-4-(N-succinocarboxamide)-imidazole (R04591, EC 6.3.2.6). Catalysed by phosphoribosylaminoimidazole-succinocarboxamide synthase: NMA0968.
9) 1-(5'-Phosphoribosyl)-5-amino-4-(N-succinocarboxamide)-imidazole <=> 1-(5'-Phosphoribosyl)-5-amino-4-imidazolecarboxamide. 1-(5'-Phosphoribosyl)-5-amino-4-(N-succinocarboxamide)-imidazole <=> Fumarate + 1-(5'-Phosphoribosyl)-5-amino-4-imidazolecarboxamide (R04559, EC 4.3.2.2). Catalysed by adenylosuccinate lyase: NMA2203.
10) 1-(5'-Phosphoribosyl)-5-amino-4-imidazolecarboxamide <=> 1-(5'-Phosphoribosyl)-5-formamido-4-imidazolecarboxamide. 10-Formyltetrahydrofolate + 1-(5'-Phosphoribosyl)-5-amino-4-imidazolecarboxamide <=> Tetrahydrofolate + 1-(5'-Phosphoribosyl)-5-formamido-4-imidazolecarboxamide (R04560, EC 2.1.2.3). Catalysed by phosphoribosylaminoimidazolecarboxamide formyltransferase / IMP cyclohydrolase: NMA1182.
11) 1-(5'-Phosphoribosyl)-5-formamido-4-imidazolecarboxamide <=> IMP. IMP + H2O <=> 1-(5'-Phosphoribosyl)-5-formamido-4-imidazolecarboxamide (R01127, EC 3.5.4.10). Catalysed by phosphoribosylaminoimidazolecarboxamide formyltransferase / IMP cyclohydrolase: NMA1182.

Reaction sequence 7:
1) L-Aspartate <=> 4-Phospho-L-aspartate. ATP + L-Aspartate <=> ADP + 4-Phospho-L-aspartate (R00480, EC 2.7.2.4). Catalysed by aspartate kinase: NMA1701.
2) 4-Phospho-L-aspartate <=> L-Aspartate 4-semialdehyde. L-Aspartate 4-semialdehyde + Orthophosphate + NADP+ <=> 4-Phospho-L-aspartate + NADPH + H+ (R02291, EC 1.2.1.11). Catalysed by aspartate-semialdehyde dehydrogenase: NMA0351.
3) L-Aspartate 4-semialdehyde <=> (2S,4S)-4-Hydroxy-2,3,4,5-tetrahydrodipicolinate. L-Aspartate 4-semialdehyde + Pyruvate <=> (2S,4S)-4-Hydroxy-2,3,4,5-tetrahydrodipicolinate + H2O (R10147, EC 4.3.3.7). Catalysed by 4-hydroxy-tetrahydrodipicolinate synthase: NMA1124.
4) (2S,4S)-4-Hydroxy-2,3,4,5-tetrahydrodipicolinate <=> 2,3,4,5-Tetrahydrodipicolinate. 2,3,4,5-Tetrahydrodipicolinate + NAD+ + H2O <=> (2S,4S)-4-Hydroxy-2,3,4,5-tetrahydrodipicolinate + NADH + H+ (R04198, EC 1.17.1.8). Catalysed by 4-hydroxy-tetrahydrodipicolinate reductase: NMA0066. Alternatively: 2,3,4,5-Tetrahydrodipicolinate + NADP+ + H2O <=> (2S,4S)-4-Hydroxy-2,3,4,5-tetrahydrodipicolinate + NADPH + H+ (R04199, EC 1.17.1.8). Catalysed by 4-hydroxy-tetrahydrodipicolinate reductase: NMA0066.
5) 2,3,4,5-Tetrahydrodipicolinate <=> N-Succinyl-2-L-amino-6-oxoheptanedioate. Succinyl-CoA + 2,3,4,5-Tetrahydrodipicolinate + H2O <=> CoA + N-Succinyl-2-L-amino-6-oxoheptanedioate (R04365, EC 2.3.1.117). Catalysed by 2,3,4,5-tetrahydropyridine-2,6-dicarboxylate N-succinyltransferase: NMA2153.
6) N-Succinyl-2-L-amino-6-oxoheptanedioate <=> N-Succinyl-LL-2,6-diaminoheptanedioate. N-Succinyl-LL-2,6-diaminoheptanedioate + 2-Oxoglutarate <=> N-Succinyl-2-L-amino-6-oxoheptanedioate + L-Glutamate (R04475, EC 2.6.1.17). Catalysed by acetylornithine/N-succinyldiaminopimelate aminotransferase: NMA1584; N-succinyldiaminopimelate aminotransferase: NMA1113.
7) N-Succinyl-LL-2,6-diaminoheptanedioate <=> LL-2,6-Diaminoheptanedioate. N-Succinyl-LL-2,6-diaminoheptanedioate + H2O <=> Succinate + LL-2,6-Diaminoheptanedioate (R02734, EC 3.5.1.18). Catalysed by succinyl-diaminopimelate desuccinylase: NMA1730.
8) LL-2,6-Diaminoheptanedioate <=> meso-2,6-Diaminoheptanedioate (R02735, EC 5.1.1.7). Catalysed by diaminopimelate epimerase: NMA0972.
9) meso-2,6-Diaminoheptanedioate <=> L-Lysine. meso-2,6-Diaminoheptanedioate <=> L-Lysine + CO2 (R00451, EC 4.1.1.20). Catalysed by diaminopimelate decarboxylase: NMA0468.

Reaction sequence 8:
1) L-Glutamate <=> L-Glutamyl-tRNA(Glu). tRNA(Glu) + L-Glutamate + ATP <=> L-Glutamyl-tRNA(Glu) + Diphosphate + AMP (R05578, EC 6.1.1.17). Catalysed by glutamyl-tRNA synthetase: NMA0250.
2) L-Glutamyl-tRNA(Glu) <=> (S)-4-Amino-5-oxopentanoate. L-Glutamyl-tRNA(Glu) + NADPH + H+ <=> (S)-4-Amino-5-oxopentanoate + tRNA(Glu) + NADP+ (R04109, EC 1.2.1.70). Catalysed by glutamyl-tRNA reductase: NMA0760.
3) (S)-4-Amino-5-oxopentanoate <=> 5-Aminolevulinate. 5-Aminolevulinate <=> (S)-4-Amino-5-oxopentanoate (R02272, EC 5.4.3.8). Catalysed by glutamate-1-semialdehyde 2,1-aminomutase: NMA0592.
4) 5-Aminolevulinate <=> Porphobilinogen. 2 5-Aminolevulinate <=> Porphobilinogen + 2 H2O (R00036, EC 4.2.1.24). Catalysed by porphobilinogen synthase: NMA1011.
5) Porphobilinogen <=> Hydroxymethylbilane. 4 Porphobilinogen + H2O <=> Hydroxymethylbilane + 4 Ammonia (R00084, EC 2.5.1.61). Catalysed by hydroxymethylbilane synthase: NMA0718.
6) Hydroxymethylbilane <=> Uroporphyrinogen III. Hydroxymethylbilane <=> Uroporphyrinogen III + H2O (R03165, EC 4.2.1.75). Catalysed by uroporphyrinogen-III synthase: NMA0988.
7) Uroporphyrinogen III <=> Coproporphyrinogen III. Uroporphyrinogen III <=> Coproporphyrinogen III + 4 CO2 (R03197, EC 4.1.1.37). Catalysed by uroporphyrinogen decarboxylase: NMA0991.
8) Coproporphyrinogen III <=> Protoporphyrinogen IX. Coproporphyrinogen III + 2 S-Adenosyl-L-methionine <=> Protoporphyrinogen IX + 2 CO2 + 2 L-Methionine + 2 5'-Deoxyadenosine (R06895, EC 1.3.98.3). Catalysed by oxygen-independent coproporphyrinogen III oxidase: NMA2108.
9) Protoporphyrinogen IX <=> Protoporphyrin. Protoporphyrinogen IX + 3 Acceptor <=> Protoporphyrin + 3 Reduced acceptor (R12605, EC 1.3.99.-). Catalysed by protoporphyrinogen IX oxidase: NMA2177.
10) Protoporphyrin <=> Heme. Protoporphyrin + Fe2+ <=> Heme + 2 H+ (R00310, EC 4.98.1.1). Catalysed by protoporphyrin/coproporphyrin ferrochelatase: NMA0927.

Reaction sequence 9:
1) Malonyl-[acyl-carrier protein] <=> Malonyl-[acp] methyl ester. S-Adenosyl-L-methionine + Malonyl-[acyl-carrier protein] <=> S-Adenosyl-L-homocysteine + Malonyl-[acp] methyl ester (R09543, EC 2.1.1.197). Catalysed by malonyl-CoA O-methyltransferase: NMA2011, NMA2215.
2) Malonyl-[acp] methyl ester <=> 3-Ketoglutaryl-[acp] methyl ester. Malonyl-[acp] methyl ester + Malonyl-[acyl-carrier protein] <=> 3-Ketoglutaryl-[acp] methyl ester + CO2 + Acyl-carrier protein (R10115, EC 2.3.1.179). Catalysed by 3-oxoacyl-[acyl-carrier-protein] synthase II: NMA0044, NMA1957.
3) 3-Ketoglutaryl-[acp] methyl ester <=> 3-Hydroxyglutaryl-[acp] methyl ester. 3-Ketoglutaryl-[acp] methyl ester + NADPH + H+ <=> 3-Hydroxyglutaryl-[acp] methyl ester + NADP+ (R10116, EC 1.1.1.100). Catalysed by 3-oxoacyl-[acyl-carrier protein] reductase: NMA0533.
4) 3-Hydroxyglutaryl-[acp] methyl ester <=> Enoylglutaryl-[acp] methyl ester. 3-Hydroxyglutaryl-[acp] methyl ester <=> Enoylglutaryl-[acp] methyl ester + H2O (R10117, EC 4.2.1.59). Catalysed by 3-hydroxyacyl-[acyl-carrier-protein] dehydratase: NMA0088.
5) Enoylglutaryl-[acp] methyl ester <=> Glutaryl-[acp] methyl ester. Enoylglutaryl-[acp] methyl ester + NADPH + H+ <=> Glutaryl-[acp] methyl ester + NADP+ (R10118, EC 1.3.1.10). Catalysed by enoyl-[acyl-carrier protein] reductase I: NMA2152.
6) Glutaryl-[acp] methyl ester <=> 3-Ketopimeloyl-[acp] methyl ester. Glutaryl-[acp] methyl ester + Malonyl-[acyl-carrier protein] <=> 3-Ketopimeloyl-[acp] methyl ester + CO2 + Acyl-carrier protein (R10119, EC 2.3.1.179). Catalysed by 3-oxoacyl-[acyl-carrier-protein] synthase II: NMA0044, NMA1957.
7) 3-Ketopimeloyl-[acp] methyl ester <=> 3-Hydroxypimeloyl-[acp] methyl ester. 3-Ketopimeloyl-[acp] methyl ester + NADPH + H+ <=> 3-Hydroxypimeloyl-[acp] methyl ester + NADP+ (R10120, EC 1.1.1.100). Catalysed by 3-oxoacyl-[acyl-carrier protein] reductase: NMA0533.
8) 3-Hydroxypimeloyl-[acp] methyl ester <=> Enoylpimeloyl-[acp] methyl ester. 3-Hydroxypimeloyl-[acp] methyl ester <=> Enoylpimeloyl-[acp] methyl ester + H2O (R10121, EC 4.2.1.59). Catalysed by 3-hydroxyacyl-[acyl-carrier-protein] dehydratase: NMA0088.
9) Enoylpimeloyl-[acp] methyl ester <=> Pimeloyl-[acyl-carrier protein] methyl ester. Enoylpimeloyl-[acp] methyl ester + NADPH + H+ <=> Pimeloyl-[acyl-carrier protein] methyl ester + NADP+ (R10122, EC 1.3.1.10). Catalysed by enoyl-[acyl-carrier protein] reductase I: NMA2152.
10) Pimeloyl-[acyl-carrier protein] methyl ester <=> Pimeloyl-[acyl-carrier protein]. Pimeloyl-[acyl-carrier protein] methyl ester + H2O <=> Pimeloyl-[acyl-carrier protein] + Methanol (R09725, EC 3.1.1.85). Catalysed by pimeloyl-[acyl-carrier protein] methyl ester esterase: NMA2216; pimeloyl-[acyl-carrier protein] methyl ester esterase: NMA2012.

Reaction sequence 10:
1) 5-Phospho-alpha-D-ribose 1-diphosphate <=> 1-(5-Phospho-D-ribosyl)-ATP. 1-(5-Phospho-D-ribosyl)-ATP + Diphosphate <=> ATP + 5-Phospho-alpha-D-ribose 1-diphosphate (R01071, EC 2.4.2.17). Catalysed by ATP phosphoribosyltransferase: NMA1768; ATP phosphoribosyltransferase regulatory subunit: NMA1023.
2) 1-(5-Phospho-D-ribosyl)-ATP <=> Phosphoribosyl-AMP. 1-(5-Phospho-D-ribosyl)-ATP + H2O <=> Phosphoribosyl-AMP + Diphosphate (R04035, EC 3.6.1.31). Catalysed by phosphoribosyl-ATP pyrophosphohydrolase: NMA0807.
3) Phosphoribosyl-AMP <=> 5-(5-Phospho-D-ribosylaminoformimino)-1-(5-phosphoribosyl)-imidazole-4-carboxamide. Phosphoribosyl-AMP + H2O <=> 5-(5-Phospho-D-ribosylaminoformimino)-1-(5-phosphoribosyl)-imidazole-4-carboxamide (R04037, EC 3.5.4.19). Catalysed by phosphoribosyl-AMP cyclohydrolase: NMA0837.
4) 5-(5-Phospho-D-ribosylaminoformimino)-1-(5-phosphoribosyl)-imidazole-4-carboxamide <=> N-(5'-Phospho-D-1'-ribulosylformimino)-5-amino-1-(5''-phospho-D-ribosyl)-4-imidazolecarboxamide (R04640, EC 5.3.1.16). Catalysed by phosphoribosylformimino-5-aminoimidazole carboxamide ribotide isomerase: NMA0839.

The pathway described above: Metabolic pathways - Neisseria meningitidis Z2491 (serogroup A)
KEGG pathway nma01100
Class: Pathway map
